Caulo_base (Unsaif/metabolic_modelling_advancements): Citric Acid Cycle
Organism: an organism or community that the file does not name
10 reactions and 12 genes.
The model file names no subsystems; reactions are grouped by the subsystem or pathway that their identifiers have in BiGG, VMH, KEGG or MetaCyc, so a group may be only a fragment of its pathway.

reaction | equation | compartment | EC | gene rule | PMID
Oxoglutarate dehydrogenase (dihydrolipoamide S-succinyltransferase) | CoA + S Succinyldihydrolipoamide -> Succinyl-CoA + Dihydrolipoamide | cytosol | 2.3.1.61 | YP_002515718.1 | -
Succinyl-CoA synthetase (ADP-forming) | ATP + CoA + Succinate <-> ADP + Phosphate + Succinyl-CoA | cytosol | 6.2.1.5 | YP_002515715.1 and YP_002515716.1 | -
Fumarase | Fumarate + H2O <-> L-Malate | cytosol | 4.2.1.2 | YP_002517567.1 | -
Malate dehydrogenase | L-Malate + NAD+ <-> H+ + NADH + Oxaloacetate | cytosol | 1.1.1.37 | YP_002519143.1 | -
Citrate synthase | Acetyl-CoA + H2O + Oxaloacetate -> Citrate + CoA + H+ | cytosol | 2.3.3.3 | YP_002517356.1 or YP_002519130.1 or YP_002519131.1 | -
Aconitase | Citrate <-> Isocitrate | cytosol | 4.2.1.3 | YP_002519154.1 | -
Aconitase (half-reaction B, Isocitrate hydro-lyase) | Cis-Aconitate + H2O <-> Isocitrate | cytosol | 4.2.1.3 | YP_002519154.1 | -
Isocitrate dehydrogenase (NADP) | Isocitrate + NADP+ <-> 2-Oxoglutarate + CO2 + NADPH | cytosol | 1.1.1.42 | YP_002517980.1 | -
2-Oxogluterate dehydrogenase | 2-Oxoglutarate + CoA + NAD+ -> CO2 + NADH + Succinyl-CoA | cytosol | 2.3.1.61 | YP_002515717.1 and YP_002515718.1 and YP_002517178.1 | -
Aconitase (half-reaction A, Citrate hydro-lyase) | Citrate <-> Cis-Aconitate + H2O | cytosol | 4.2.1.3 | YP_002519154.1 | -